Organism: Homo sapiens

Pathways:
Cardiolipin Biosynthesis CL(16:1(9Z)/18:1(9Z)/18:2(9Z,12Z)/18:1(11Z)) (SMP27713); Cardiolipin Biosynthesis CL(16:1(9Z)/18:1(9Z)/18:2(9Z,12Z)/18:1(9Z)) (SMP27714); Cardiolipin Biosynthesis CL(16:1(9Z)/18:1(9Z)/18:2(9Z,12Z)/18:2(9Z,12Z)) (SMP27715); Cardiolipin Biosynthesis CL(16:1(9Z)/18:1(9Z)/20:4(5Z,8Z,11Z,14Z)/16:1(9Z)) (SMP27716); Cardiolipin Biosynthesis CL(16:1(9Z)/18:1(9Z)/20:4(5Z,8Z,11Z,14Z)/18:1(11Z)) (SMP27717); Cardiolipin Biosynthesis CL(16:1(9Z)/18:1(9Z)/20:4(5Z,8Z,11Z,14Z)/18:1(9Z)) (SMP27718); Cardiolipin Biosynthesis CL(16:1(9Z)/18:1(9Z)/20:4(5Z,8Z,11Z,14Z)/20:4(5Z,8Z,11Z,14Z)) (SMP27719); Cardiolipin Biosynthesis CL(16:1(9Z)/18:1(9Z)/22:5(4Z,7Z,10Z,13Z,16Z)/16:1(9Z)) (SMP27720); Cardiolipin Biosynthesis CL(16:1(9Z)/18:1(9Z)/22:5(4Z,7Z,10Z,13Z,16Z)/18:1(11Z)) (SMP27721); Cardiolipin Biosynthesis CL(16:1(9Z)/18:1(9Z)/22:5(4Z,7Z,10Z,13Z,16Z)/18:1(9Z)) (SMP27722); Cardiolipin Biosynthesis CL(16:1(9Z)/18:1(9Z)/22:5(4Z,7Z,10Z,13Z,16Z)/22:5(4Z,7Z,10Z,13Z,16Z)) (SMP27723); Cardiolipin Biosynthesis CL(16:1(9Z)/18:1(9Z)/22:5(4Z,7Z,10Z,13Z,16Z)/22:5(7Z,10Z,13Z,16Z,19Z)) (SMP27724); Cardiolipin Biosynthesis CL(16:1(9Z)/18:1(9Z)/22:5(7Z,10Z,13Z,16Z,19Z)/16:1(9Z)) (SMP27725); Cardiolipin Biosynthesis CL(16:1(9Z)/18:1(9Z)/22:5(7Z,10Z,13Z,16Z,19Z)/18:1(11Z)) (SMP27726); Cardiolipin Biosynthesis CL(16:1(9Z)/18:1(9Z)/22:5(7Z,10Z,13Z,16Z,19Z)/18:1(9Z)) (SMP27727); Cardiolipin Biosynthesis CL(16:1(9Z)/18:1(9Z)/22:5(7Z,10Z,13Z,16Z,19Z)/22:5(4Z,7Z,10Z,13Z,16Z)) (SMP27728); Cardiolipin Biosynthesis CL(16:1(9Z)/18:1(9Z)/22:5(7Z,10Z,13Z,16Z,19Z)/22:5(7Z,10Z,13Z,16Z,19Z)) (SMP27729); Cardiolipin Biosynthesis CL(16:1(9Z)/18:1(9Z)/22:6(4Z,7Z,10Z,13Z,16Z,19Z)/16:1(9Z)) (SMP27730); Cardiolipin Biosynthesis CL(16:1(9Z)/18:1(9Z)/22:6(4Z,7Z,10Z,13Z,16Z,19Z)/18:1(11Z)) (SMP27731); Cardiolipin Biosynthesis CL(16:1(9Z)/18:1(9Z)/22:6(4Z,7Z,10Z,13Z,16Z,19Z)/18:1(9Z)) (SMP27732); Cardiolipin Biosynthesis CL(16:1(9Z)/18:1(9Z)/22:6(4Z,7Z,10Z,13Z,16Z,19Z)/22:6(4Z,7Z,10Z,13Z,16Z,19Z)) (SMP27733); Cardiolipin Biosynthesis CL(16:1(9Z)/18:2(9Z,12Z)/16:1(9Z)/18:2(9Z,12Z)) (SMP27734); Cardiolipin Biosynthesis CL(16:1(9Z)/18:2(9Z,12Z)/16:1(9Z)/20:4(5Z,8Z,11Z,14Z)) (SMP27735); Cardiolipin Biosynthesis CL(16:1(9Z)/18:2(9Z,12Z)/16:1(9Z)/22:5(4Z,7Z,10Z,13Z,16Z)) (SMP27736); Cardiolipin Biosynthesis CL(16:1(9Z)/18:2(9Z,12Z)/16:1(9Z)/22:5(7Z,10Z,13Z,16Z,19Z)) (SMP27737); Cardiolipin Biosynthesis CL(16:1(9Z)/18:2(9Z,12Z)/16:1(9Z)/22:6(4Z,7Z,10Z,13Z,16Z,19Z)) (SMP27738); Cardiolipin Biosynthesis CL(16:1(9Z)/18:2(9Z,12Z)/18:1(11Z)/16:1(9Z)) (SMP27739); Cardiolipin Biosynthesis CL(16:1(9Z)/18:2(9Z,12Z)/18:1(11Z)/18:1(11Z)) (SMP27740); Cardiolipin Biosynthesis CL(16:1(9Z)/18:2(9Z,12Z)/18:1(11Z)/18:1(9Z)) (SMP27741); Cardiolipin Biosynthesis CL(16:1(9Z)/18:2(9Z,12Z)/18:1(11Z)/18:2(9Z,12Z)) (SMP27742); Cardiolipin Biosynthesis CL(16:1(9Z)/18:2(9Z,12Z)/18:1(9Z)/16:1(9Z)) (SMP27743); Cardiolipin Biosynthesis CL(16:1(9Z)/18:2(9Z,12Z)/18:1(9Z)/18:1(11Z)) (SMP27744); Cardiolipin Biosynthesis CL(16:1(9Z)/18:2(9Z,12Z)/18:1(9Z)/18:1(9Z)) (SMP27745); Cardiolipin Biosynthesis CL(16:1(9Z)/18:2(9Z,12Z)/18:1(9Z)/18:2(9Z,12Z)) (SMP27746); Cardiolipin Biosynthesis CL(16:1(9Z)/18:2(9Z,12Z)/18:2(9Z,12Z)/16:0) (SMP27747); Cardiolipin Biosynthesis CL(16:1(9Z)/18:2(9Z,12Z)/18:2(9Z,12Z)/16:1(9Z)) (SMP27748); Cardiolipin Biosynthesis CL(16:1(9Z)/18:2(9Z,12Z)/18:2(9Z,12Z)/18:0) (SMP27749); Cardiolipin Biosynthesis CL(16:1(9Z)/18:2(9Z,12Z)/18:2(9Z,12Z)/18:1(11Z)) (SMP27750); Cardiolipin Biosynthesis CL(16:1(9Z)/18:2(9Z,12Z)/18:2(9Z,12Z)/18:1(9Z)) (SMP27751); Cardiolipin Biosynthesis CL(16:1(9Z)/18:2(9Z,12Z)/18:2(9Z,12Z)/18:2(9Z,12Z)) (SMP27752); Cardiolipin Biosynthesis CL(16:1(9Z)/18:2(9Z,12Z)/18:2(9Z,12Z)/20:4(5Z,8Z,11Z,14Z)) (SMP27753); Cardiolipin Biosynthesis CL(16:1(9Z)/18:2(9Z,12Z)/18:2(9Z,12Z)/22:5(4Z,7Z,10Z,13Z,16Z)) (SMP27754); Cardiolipin Biosynthesis CL(16:1(9Z)/18:2(9Z,12Z)/18:2(9Z,12Z)/22:5(7Z,10Z,13Z,16Z,19Z)) (SMP27755); Cardiolipin Biosynthesis CL(16:1(9Z)/18:2(9Z,12Z)/18:2(9Z,12Z)/22:6(4Z,7Z,10Z,13Z,16Z,19Z)) (SMP27756); Cardiolipin Biosynthesis CL(16:1(9Z)/18:2(9Z,12Z)/20:4(5Z,8Z,11Z,14Z)/16:1(9Z)) (SMP27757); Cardiolipin Biosynthesis CL(16:1(9Z)/18:2(9Z,12Z)/20:4(5Z,8Z,11Z,14Z)/18:2(9Z,12Z)) (SMP27758); Cardiolipin Biosynthesis CL(16:1(9Z)/18:2(9Z,12Z)/20:4(5Z,8Z,11Z,14Z)/20:4(5Z,8Z,11Z,14Z)) (SMP27759); Cardiolipin Biosynthesis CL(16:1(9Z)/18:2(9Z,12Z)/22:5(4Z,7Z,10Z,13Z,16Z)/16:1(9Z)) (SMP27760); Cardiolipin Biosynthesis CL(16:1(9Z)/18:2(9Z,12Z)/22:5(4Z,7Z,10Z,13Z,16Z)/18:2(9Z,12Z)) (SMP27761); Cardiolipin Biosynthesis CL(16:1(9Z)/18:2(9Z,12Z)/22:5(4Z,7Z,10Z,13Z,16Z)/22:5(4Z,7Z,10Z,13Z,16Z)) (SMP27762); Cardiolipin Biosynthesis CL(16:1(9Z)/18:2(9Z,12Z)/22:5(4Z,7Z,10Z,13Z,16Z)/22:5(7Z,10Z,13Z,16Z,19Z)) (SMP27763); Cardiolipin Biosynthesis CL(16:1(9Z)/18:2(9Z,12Z)/22:5(7Z,10Z,13Z,16Z,19Z)/16:1(9Z)) (SMP27764); Cardiolipin Biosynthesis CL(16:1(9Z)/18:2(9Z,12Z)/22:5(7Z,10Z,13Z,16Z,19Z)/18:2(9Z,12Z)) (SMP27765); Cardiolipin Biosynthesis CL(16:1(9Z)/18:2(9Z,12Z)/22:5(7Z,10Z,13Z,16Z,19Z)/22:5(4Z,7Z,10Z,13Z,16Z)) (SMP27766); Cardiolipin Biosynthesis CL(16:1(9Z)/18:2(9Z,12Z)/22:5(7Z,10Z,13Z,16Z,19Z)/22:5(7Z,10Z,13Z,16Z,19Z)) (SMP27767); Cardiolipin Biosynthesis CL(16:1(9Z)/18:2(9Z,12Z)/22:6(4Z,7Z,10Z,13Z,16Z,19Z)/16:1(9Z)) (SMP27768); Cardiolipin Biosynthesis CL(16:1(9Z)/18:2(9Z,12Z)/22:6(4Z,7Z,10Z,13Z,16Z,19Z)/18:2(9Z,12Z)) (SMP27769); Cardiolipin Biosynthesis CL(16:1(9Z)/18:2(9Z,12Z)/22:6(4Z,7Z,10Z,13Z,16Z,19Z)/22:6(4Z,7Z,10Z,13Z,16Z,19Z)) (SMP27770); Cardiolipin Biosynthesis CL(16:1(9Z)/20:4(5Z,8Z,11Z,14Z)/16:1(9Z)/20:4(5Z,8Z,11Z,14Z)) (SMP27771); Cardiolipin Biosynthesis CL(16:1(9Z)/20:4(5Z,8Z,11Z,14Z)/16:1(9Z)/22:5(4Z,7Z,10Z,13Z,16Z)) (SMP27772); Cardiolipin Biosynthesis CL(16:1(9Z)/20:4(5Z,8Z,11Z,14Z)/16:1(9Z)/22:5(7Z,10Z,13Z,16Z,19Z)) (SMP27773); Cardiolipin Biosynthesis CL(16:1(9Z)/20:4(5Z,8Z,11Z,14Z)/16:1(9Z)/22:6(4Z,7Z,10Z,13Z,16Z,19Z)) (SMP27774); Cardiolipin Biosynthesis CL(16:1(9Z)/20:4(5Z,8Z,11Z,14Z)/18:1(11Z)/16:1(9Z)) (SMP27775); Cardiolipin Biosynthesis CL(16:1(9Z)/20:4(5Z,8Z,11Z,14Z)/18:1(11Z)/18:1(11Z)) (SMP27776); Cardiolipin Biosynthesis CL(16:1(9Z)/20:4(5Z,8Z,11Z,14Z)/18:1(11Z)/18:1(9Z)) (SMP27777); Cardiolipin Biosynthesis CL(16:1(9Z)/20:4(5Z,8Z,11Z,14Z)/18:1(11Z)/20:4(5Z,8Z,11Z,14Z)) (SMP27778); Cardiolipin Biosynthesis CL(16:1(9Z)/20:4(5Z,8Z,11Z,14Z)/18:1(9Z)/16:1(9Z)) (SMP27779); Cardiolipin Biosynthesis CL(16:1(9Z)/20:4(5Z,8Z,11Z,14Z)/18:1(9Z)/18:1(11Z)) (SMP27780); Cardiolipin Biosynthesis CL(16:1(9Z)/20:4(5Z,8Z,11Z,14Z)/18:1(9Z)/18:1(9Z)) (SMP27781); Cardiolipin Biosynthesis CL(16:1(9Z)/20:4(5Z,8Z,11Z,14Z)/18:1(9Z)/20:4(5Z,8Z,11Z,14Z)) (SMP27782); Cardiolipin Biosynthesis CL(16:1(9Z)/20:4(5Z,8Z,11Z,14Z)/18:2(9Z,12Z)/16:1(9Z)) (SMP27783); Cardiolipin Biosynthesis CL(16:1(9Z)/20:4(5Z,8Z,11Z,14Z)/18:2(9Z,12Z)/18:2(9Z,12Z)) (SMP27784); Cardiolipin Biosynthesis CL(16:1(9Z)/20:4(5Z,8Z,11Z,14Z)/18:2(9Z,12Z)/20:4(5Z,8Z,11Z,14Z)) (SMP27785); Cardiolipin Biosynthesis CL(16:1(9Z)/20:4(5Z,8Z,11Z,14Z)/20:4(5Z,8Z,11Z,14Z)/16:0) (SMP27786); Cardiolipin Biosynthesis CL(16:1(9Z)/20:4(5Z,8Z,11Z,14Z)/20:4(5Z,8Z,11Z,14Z)/16:1(9Z)) (SMP27787); Cardiolipin Biosynthesis CL(16:1(9Z)/20:4(5Z,8Z,11Z,14Z)/20:4(5Z,8Z,11Z,14Z)/18:0) (SMP27788); Cardiolipin Biosynthesis CL(16:1(9Z)/20:4(5Z,8Z,11Z,14Z)/20:4(5Z,8Z,11Z,14Z)/18:1(11Z)) (SMP27789); Cardiolipin Biosynthesis CL(16:1(9Z)/20:4(5Z,8Z,11Z,14Z)/20:4(5Z,8Z,11Z,14Z)/18:1(9Z)) (SMP27790); Cardiolipin Biosynthesis CL(16:1(9Z)/20:4(5Z,8Z,11Z,14Z)/20:4(5Z,8Z,11Z,14Z)/18:2(9Z,12Z)) (SMP27791); Cardiolipin Biosynthesis CL(16:1(9Z)/20:4(5Z,8Z,11Z,14Z)/20:4(5Z,8Z,11Z,14Z)/20:4(5Z,8Z,11Z,14Z)) (SMP27792); Cardiolipin Biosynthesis CL(16:1(9Z)/20:4(5Z,8Z,11Z,14Z)/20:4(5Z,8Z,11Z,14Z)/22:5(4Z,7Z,10Z,13Z,16Z)) (SMP27793); Cardiolipin Biosynthesis CL(16:1(9Z)/20:4(5Z,8Z,11Z,14Z)/20:4(5Z,8Z,11Z,14Z)/22:5(7Z,10Z,13Z,16Z,19Z)) (SMP27794); Cardiolipin Biosynthesis CL(16:1(9Z)/20:4(5Z,8Z,11Z,14Z)/20:4(5Z,8Z,11Z,14Z)/22:6(4Z,7Z,10Z,13Z,16Z,19Z)) (SMP27795); Cardiolipin Biosynthesis CL(16:1(9Z)/20:4(5Z,8Z,11Z,14Z)/22:5(4Z,7Z,10Z,13Z,16Z)/16:1(9Z)) (SMP27796); Cardiolipin Biosynthesis CL(16:1(9Z)/20:4(5Z,8Z,11Z,14Z)/22:5(4Z,7Z,10Z,13Z,16Z)/20:4(5Z,8Z,11Z,14Z)) (SMP27797); Cardiolipin Biosynthesis CL(16:1(9Z)/20:4(5Z,8Z,11Z,14Z)/22:5(4Z,7Z,10Z,13Z,16Z)/22:5(4Z,7Z,10Z,13Z,16Z)) (SMP27798); Cardiolipin Biosynthesis CL(16:1(9Z)/20:4(5Z,8Z,11Z,14Z)/22:5(4Z,7Z,10Z,13Z,16Z)/22:5(7Z,10Z,13Z,16Z,19Z)) (SMP27799); Cardiolipin Biosynthesis CL(16:1(9Z)/20:4(5Z,8Z,11Z,14Z)/22:5(7Z,10Z,13Z,16Z,19Z)/16:1(9Z)) (SMP27800); Cardiolipin Biosynthesis CL(16:1(9Z)/20:4(5Z,8Z,11Z,14Z)/22:5(7Z,10Z,13Z,16Z,19Z)/20:4(5Z,8Z,11Z,14Z)) (SMP27801); Cardiolipin Biosynthesis CL(16:1(9Z)/20:4(5Z,8Z,11Z,14Z)/22:5(7Z,10Z,13Z,16Z,19Z)/22:5(4Z,7Z,10Z,13Z,16Z)) (SMP27802); Cardiolipin Biosynthesis CL(16:1(9Z)/20:4(5Z,8Z,11Z,14Z)/22:5(7Z,10Z,13Z,16Z,19Z)/22:5(7Z,10Z,13Z,16Z,19Z)) (SMP27803); Cardiolipin Biosynthesis CL(16:1(9Z)/20:4(5Z,8Z,11Z,14Z)/22:6(4Z,7Z,10Z,13Z,16Z,19Z)/16:1(9Z)) (SMP27804); Cardiolipin Biosynthesis CL(16:1(9Z)/20:4(5Z,8Z,11Z,14Z)/22:6(4Z,7Z,10Z,13Z,16Z,19Z)/20:4(5Z,8Z,11Z,14Z)) (SMP27805); Cardiolipin Biosynthesis CL(16:1(9Z)/20:4(5Z,8Z,11Z,14Z)/22:6(4Z,7Z,10Z,13Z,16Z,19Z)/22:6(4Z,7Z,10Z,13Z,16Z,19Z)) (SMP27806); Cardiolipin Biosynthesis CL(16:1(9Z)/22:5(4Z,7Z,10Z,13Z,16Z)/16:1(9Z)/22:5(4Z,7Z,10Z,13Z,16Z)) (SMP27807); Cardiolipin Biosynthesis CL(16:1(9Z)/22:5(4Z,7Z,10Z,13Z,16Z)/16:1(9Z)/22:5(7Z,10Z,13Z,16Z,19Z)) (SMP27808); Cardiolipin Biosynthesis CL(16:1(9Z)/22:5(4Z,7Z,10Z,13Z,16Z)/16:1(9Z)/22:6(4Z,7Z,10Z,13Z,16Z,19Z)) (SMP27809); Cardiolipin Biosynthesis CL(16:1(9Z)/22:5(4Z,7Z,10Z,13Z,16Z)/18:1(11Z)/16:1(9Z)) (SMP27810); Cardiolipin Biosynthesis CL(16:1(9Z)/22:5(4Z,7Z,10Z,13Z,16Z)/18:1(11Z)/18:1(11Z)) (SMP27811); Cardiolipin Biosynthesis CL(16:1(9Z)/22:5(4Z,7Z,10Z,13Z,16Z)/18:1(11Z)/18:1(9Z)) (SMP27812); Cardiolipin Biosynthesis CL(16:1(9Z)/22:5(4Z,7Z,10Z,13Z,16Z)/18:1(11Z)/22:5(4Z,7Z,10Z,13Z,16Z)) (SMP27813); Cardiolipin Biosynthesis CL(16:1(9Z)/22:5(4Z,7Z,10Z,13Z,16Z)/18:1(11Z)/22:5(7Z,10Z,13Z,16Z,19Z)) (SMP27814); Cardiolipin Biosynthesis CL(16:1(9Z)/22:5(4Z,7Z,10Z,13Z,16Z)/18:1(9Z)/16:1(9Z)) (SMP27815); Cardiolipin Biosynthesis CL(16:1(9Z)/22:5(4Z,7Z,10Z,13Z,16Z)/18:1(9Z)/18:1(11Z)) (SMP27816); Cardiolipin Biosynthesis CL(16:1(9Z)/22:5(4Z,7Z,10Z,13Z,16Z)/18:1(9Z)/18:1(9Z)) (SMP27817); Cardiolipin Biosynthesis CL(16:1(9Z)/22:5(4Z,7Z,10Z,13Z,16Z)/18:1(9Z)/22:5(4Z,7Z,10Z,13Z,16Z)) (SMP27818); Cardiolipin Biosynthesis CL(16:1(9Z)/22:5(4Z,7Z,10Z,13Z,16Z)/18:1(9Z)/22:5(7Z,10Z,13Z,16Z,19Z)) (SMP27819); Cardiolipin Biosynthesis CL(16:1(9Z)/22:5(4Z,7Z,10Z,13Z,16Z)/18:2(9Z,12Z)/16:1(9Z)) (SMP27820); Cardiolipin Biosynthesis CL(16:1(9Z)/22:5(4Z,7Z,10Z,13Z,16Z)/18:2(9Z,12Z)/18:2(9Z,12Z)) (SMP27821); Cardiolipin Biosynthesis CL(16:1(9Z)/22:5(4Z,7Z,10Z,13Z,16Z)/18:2(9Z,12Z)/22:5(4Z,7Z,10Z,13Z,16Z)) (SMP27822); Cardiolipin Biosynthesis CL(16:1(9Z)/22:5(4Z,7Z,10Z,13Z,16Z)/18:2(9Z,12Z)/22:5(7Z,10Z,13Z,16Z,19Z)) (SMP27823); Cardiolipin Biosynthesis CL(16:1(9Z)/22:5(4Z,7Z,10Z,13Z,16Z)/20:4(5Z,8Z,11Z,14Z)/16:1(9Z)) (SMP27824); Cardiolipin Biosynthesis CL(16:1(9Z)/22:5(4Z,7Z,10Z,13Z,16Z)/20:4(5Z,8Z,11Z,14Z)/20:4(5Z,8Z,11Z,14Z)) (SMP27825); Cardiolipin Biosynthesis CL(16:1(9Z)/22:5(4Z,7Z,10Z,13Z,16Z)/20:4(5Z,8Z,11Z,14Z)/22:5(4Z,7Z,10Z,13Z,16Z)) (SMP27826); Cardiolipin Biosynthesis CL(16:1(9Z)/22:5(4Z,7Z,10Z,13Z,16Z)/20:4(5Z,8Z,11Z,14Z)/22:5(7Z,10Z,13Z,16Z,19Z)) (SMP27827); Cardiolipin Biosynthesis CL(16:1(9Z)/22:5(4Z,7Z,10Z,13Z,16Z)/22:5(4Z,7Z,10Z,13Z,16Z)/16:0) (SMP27828); Cardiolipin Biosynthesis CL(16:1(9Z)/22:5(4Z,7Z,10Z,13Z,16Z)/22:5(4Z,7Z,10Z,13Z,16Z)/16:1(9Z)) (SMP27829); Cardiolipin Biosynthesis CL(16:1(9Z)/22:5(4Z,7Z,10Z,13Z,16Z)/22:5(4Z,7Z,10Z,13Z,16Z)/18:0) (SMP27830); Cardiolipin Biosynthesis CL(16:1(9Z)/22:5(4Z,7Z,10Z,13Z,16Z)/22:5(4Z,7Z,10Z,13Z,16Z)/18:1(11Z)) (SMP27831); Cardiolipin Biosynthesis CL(16:1(9Z)/22:5(4Z,7Z,10Z,13Z,16Z)/22:5(4Z,7Z,10Z,13Z,16Z)/18:1(9Z)) (SMP27832); Cardiolipin Biosynthesis CL(16:1(9Z)/22:5(4Z,7Z,10Z,13Z,16Z)/22:5(4Z,7Z,10Z,13Z,16Z)/18:2(9Z,12Z)) (SMP27833); Cardiolipin Biosynthesis CL(16:1(9Z)/22:5(4Z,7Z,10Z,13Z,16Z)/22:5(4Z,7Z,10Z,13Z,16Z)/20:4(5Z,8Z,11Z,14Z)) (SMP27834); Cardiolipin Biosynthesis CL(16:1(9Z)/22:5(4Z,7Z,10Z,13Z,16Z)/22:5(4Z,7Z,10Z,13Z,16Z)/22:5(4Z,7Z,10Z,13Z,16Z)) (SMP27835); Cardiolipin Biosynthesis CL(16:1(9Z)/22:5(4Z,7Z,10Z,13Z,16Z)/22:5(4Z,7Z,10Z,13Z,16Z)/22:5(7Z,10Z,13Z,16Z,19Z)) (SMP27836); Cardiolipin Biosynthesis CL(16:1(9Z)/22:5(4Z,7Z,10Z,13Z,16Z)/22:5(4Z,7Z,10Z,13Z,16Z)/22:6(4Z,7Z,10Z,13Z,16Z,19Z)) (SMP27837); Cardiolipin Biosynthesis CL(16:1(9Z)/22:5(4Z,7Z,10Z,13Z,16Z)/22:5(7Z,10Z,13Z,16Z,19Z)/16:0) (SMP27838); Cardiolipin Biosynthesis CL(16:1(9Z)/22:5(4Z,7Z,10Z,13Z,16Z)/22:5(7Z,10Z,13Z,16Z,19Z)/16:1(9Z)) (SMP27839); Cardiolipin Biosynthesis CL(16:1(9Z)/22:5(4Z,7Z,10Z,13Z,16Z)/22:5(7Z,10Z,13Z,16Z,19Z)/18:0) (SMP27840); Cardiolipin Biosynthesis CL(16:1(9Z)/22:5(4Z,7Z,10Z,13Z,16Z)/22:5(7Z,10Z,13Z,16Z,19Z)/18:1(11Z)) (SMP27841); Cardiolipin Biosynthesis CL(16:1(9Z)/22:5(4Z,7Z,10Z,13Z,16Z)/22:5(7Z,10Z,13Z,16Z,19Z)/18:1(9Z)) (SMP27842); Cardiolipin Biosynthesis CL(16:1(9Z)/22:5(4Z,7Z,10Z,13Z,16Z)/22:5(7Z,10Z,13Z,16Z,19Z)/18:2(9Z,12Z)) (SMP27843); Cardiolipin Biosynthesis CL(16:1(9Z)/22:5(4Z,7Z,10Z,13Z,16Z)/22:5(7Z,10Z,13Z,16Z,19Z)/20:4(5Z,8Z,11Z,14Z)) (SMP27844); Cardiolipin Biosynthesis CL(16:1(9Z)/22:5(4Z,7Z,10Z,13Z,16Z)/22:5(7Z,10Z,13Z,16Z,19Z)/22:5(4Z,7Z,10Z,13Z,16Z)) (SMP27845); Cardiolipin Biosynthesis CL(16:1(9Z)/22:5(4Z,7Z,10Z,13Z,16Z)/22:5(7Z,10Z,13Z,16Z,19Z)/22:5(7Z,10Z,13Z,16Z,19Z)) (SMP27846); Cardiolipin Biosynthesis CL(16:1(9Z)/22:5(4Z,7Z,10Z,13Z,16Z)/22:5(7Z,10Z,13Z,16Z,19Z)/22:6(4Z,7Z,10Z,13Z,16Z,19Z)) (SMP27847); Cardiolipin Biosynthesis CL(16:1(9Z)/22:5(4Z,7Z,10Z,13Z,16Z)/22:6(4Z,7Z,10Z,13Z,16Z,19Z)/16:1(9Z)) (SMP27848); Cardiolipin Biosynthesis CL(16:1(9Z)/22:5(4Z,7Z,10Z,13Z,16Z)/22:6(4Z,7Z,10Z,13Z,16Z,19Z)/22:5(4Z,7Z,10Z,13Z,16Z)) (SMP27849); Cardiolipin Biosynthesis CL(16:1(9Z)/22:5(4Z,7Z,10Z,13Z,16Z)/22:6(4Z,7Z,10Z,13Z,16Z,19Z)/22:5(7Z,10Z,13Z,16Z,19Z)) (SMP27850); Cardiolipin Biosynthesis CL(16:1(9Z)/22:5(4Z,7Z,10Z,13Z,16Z)/22:6(4Z,7Z,10Z,13Z,16Z,19Z)/22:6(4Z,7Z,10Z,13Z,16Z,19Z)) (SMP27851); Cardiolipin Biosynthesis CL(16:1(9Z)/22:5(7Z,10Z,13Z,16Z,19Z)/16:1(9Z)/22:5(7Z,10Z,13Z,16Z,19Z)) (SMP27852); Cardiolipin Biosynthesis CL(16:1(9Z)/22:5(7Z,10Z,13Z,16Z,19Z)/16:1(9Z)/22:6(4Z,7Z,10Z,13Z,16Z,19Z)) (SMP27853); Cardiolipin Biosynthesis CL(16:1(9Z)/22:5(7Z,10Z,13Z,16Z,19Z)/18:1(11Z)/16:1(9Z)) (SMP27854); Cardiolipin Biosynthesis CL(16:1(9Z)/22:5(7Z,10Z,13Z,16Z,19Z)/18:1(11Z)/18:1(11Z)) (SMP27855); Cardiolipin Biosynthesis CL(16:1(9Z)/22:5(7Z,10Z,13Z,16Z,19Z)/18:1(11Z)/18:1(9Z)) (SMP27856); Cardiolipin Biosynthesis CL(16:1(9Z)/22:5(7Z,10Z,13Z,16Z,19Z)/18:1(11Z)/22:5(4Z,7Z,10Z,13Z,16Z)) (SMP27857); Cardiolipin Biosynthesis CL(16:1(9Z)/22:5(7Z,10Z,13Z,16Z,19Z)/18:1(11Z)/22:5(7Z,10Z,13Z,16Z,19Z)) (SMP27858); Cardiolipin Biosynthesis CL(16:1(9Z)/22:5(7Z,10Z,13Z,16Z,19Z)/18:1(9Z)/16:1(9Z)) (SMP27859); Cardiolipin Biosynthesis CL(16:1(9Z)/22:5(7Z,10Z,13Z,16Z,19Z)/18:1(9Z)/18:1(11Z)) (SMP27860); Cardiolipin Biosynthesis CL(16:1(9Z)/22:5(7Z,10Z,13Z,16Z,19Z)/18:1(9Z)/18:1(9Z)) (SMP27861); Cardiolipin Biosynthesis CL(16:1(9Z)/22:5(7Z,10Z,13Z,16Z,19Z)/18:1(9Z)/22:5(4Z,7Z,10Z,13Z,16Z)) (SMP27862); Cardiolipin Biosynthesis CL(16:1(9Z)/22:5(7Z,10Z,13Z,16Z,19Z)/18:1(9Z)/22:5(7Z,10Z,13Z,16Z,19Z)) (SMP27863); Cardiolipin Biosynthesis CL(16:1(9Z)/22:5(7Z,10Z,13Z,16Z,19Z)/18:2(9Z,12Z)/16:1(9Z)) (SMP27864); Cardiolipin Biosynthesis CL(16:1(9Z)/22:5(7Z,10Z,13Z,16Z,19Z)/18:2(9Z,12Z)/18:2(9Z,12Z)) (SMP27865); Cardiolipin Biosynthesis CL(16:1(9Z)/22:5(7Z,10Z,13Z,16Z,19Z)/18:2(9Z,12Z)/22:5(4Z,7Z,10Z,13Z,16Z)) (SMP27866); Cardiolipin Biosynthesis CL(16:1(9Z)/22:5(7Z,10Z,13Z,16Z,19Z)/18:2(9Z,12Z)/22:5(7Z,10Z,13Z,16Z,19Z)) (SMP27867); Cardiolipin Biosynthesis CL(16:1(9Z)/22:5(7Z,10Z,13Z,16Z,19Z)/20:4(5Z,8Z,11Z,14Z)/16:1(9Z)) (SMP27868); Cardiolipin Biosynthesis CL(16:1(9Z)/22:5(7Z,10Z,13Z,16Z,19Z)/20:4(5Z,8Z,11Z,14Z)/20:4(5Z,8Z,11Z,14Z)) (SMP27869); Cardiolipin Biosynthesis CL(16:1(9Z)/22:5(7Z,10Z,13Z,16Z,19Z)/20:4(5Z,8Z,11Z,14Z)/22:5(4Z,7Z,10Z,13Z,16Z)) (SMP27870); Cardiolipin Biosynthesis CL(16:1(9Z)/22:5(7Z,10Z,13Z,16Z,19Z)/20:4(5Z,8Z,11Z,14Z)/22:5(7Z,10Z,13Z,16Z,19Z)) (SMP27871); Cardiolipin Biosynthesis CL(16:1(9Z)/22:5(7Z,10Z,13Z,16Z,19Z)/22:5(4Z,7Z,10Z,13Z,16Z)/16:0) (SMP27872); Cardiolipin Biosynthesis CL(16:1(9Z)/22:5(7Z,10Z,13Z,16Z,19Z)/22:5(4Z,7Z,10Z,13Z,16Z)/16:1(9Z)) (SMP27873); Cardiolipin Biosynthesis CL(16:1(9Z)/22:5(7Z,10Z,13Z,16Z,19Z)/22:5(4Z,7Z,10Z,13Z,16Z)/18:0) (SMP27874); Cardiolipin Biosynthesis CL(16:1(9Z)/22:5(7Z,10Z,13Z,16Z,19Z)/22:5(4Z,7Z,10Z,13Z,16Z)/18:1(11Z)) (SMP27875); Cardiolipin Biosynthesis CL(16:1(9Z)/22:5(7Z,10Z,13Z,16Z,19Z)/22:5(4Z,7Z,10Z,13Z,16Z)/18:1(9Z)) (SMP27876); Cardiolipin Biosynthesis CL(16:1(9Z)/22:5(7Z,10Z,13Z,16Z,19Z)/22:5(4Z,7Z,10Z,13Z,16Z)/18:2(9Z,12Z)) (SMP27877); Cardiolipin Biosynthesis CL(16:1(9Z)/22:5(7Z,10Z,13Z,16Z,19Z)/22:5(4Z,7Z,10Z,13Z,16Z)/20:4(5Z,8Z,11Z,14Z)) (SMP27878); Cardiolipin Biosynthesis CL(16:1(9Z)/22:5(7Z,10Z,13Z,16Z,19Z)/22:5(4Z,7Z,10Z,13Z,16Z)/22:5(4Z,7Z,10Z,13Z,16Z)) (SMP27879); Cardiolipin Biosynthesis CL(16:1(9Z)/22:5(7Z,10Z,13Z,16Z,19Z)/22:5(4Z,7Z,10Z,13Z,16Z)/22:5(7Z,10Z,13Z,16Z,19Z)) (SMP27880); Cardiolipin Biosynthesis CL(16:1(9Z)/22:5(7Z,10Z,13Z,16Z,19Z)/22:5(4Z,7Z,10Z,13Z,16Z)/22:6(4Z,7Z,10Z,13Z,16Z,19Z)) (SMP27881); Cardiolipin Biosynthesis CL(16:1(9Z)/22:5(7Z,10Z,13Z,16Z,19Z)/22:5(7Z,10Z,13Z,16Z,19Z)/16:0) (SMP27882); Cardiolipin Biosynthesis CL(16:1(9Z)/22:5(7Z,10Z,13Z,16Z,19Z)/22:5(7Z,10Z,13Z,16Z,19Z)/16:1(9Z)) (SMP27883); Cardiolipin Biosynthesis CL(16:1(9Z)/22:5(7Z,10Z,13Z,16Z,19Z)/22:5(7Z,10Z,13Z,16Z,19Z)/18:0) (SMP27884); Cardiolipin Biosynthesis CL(16:1(9Z)/22:5(7Z,10Z,13Z,16Z,19Z)/22:5(7Z,10Z,13Z,16Z,19Z)/18:1(11Z)) (SMP27885); Cardiolipin Biosynthesis CL(16:1(9Z)/22:5(7Z,10Z,13Z,16Z,19Z)/22:5(7Z,10Z,13Z,16Z,19Z)/18:1(9Z)) (SMP27886); Cardiolipin Biosynthesis CL(16:1(9Z)/22:5(7Z,10Z,13Z,16Z,19Z)/22:5(7Z,10Z,13Z,16Z,19Z)/18:2(9Z,12Z)) (SMP27887); Cardiolipin Biosynthesis CL(16:1(9Z)/22:5(7Z,10Z,13Z,16Z,19Z)/22:5(7Z,10Z,13Z,16Z,19Z)/20:4(5Z,8Z,11Z,14Z)) (SMP27888); Cardiolipin Biosynthesis CL(16:1(9Z)/22:5(7Z,10Z,13Z,16Z,19Z)/22:5(7Z,10Z,13Z,16Z,19Z)/22:5(4Z,7Z,10Z,13Z,16Z)) (SMP27889); Cardiolipin Biosynthesis CL(16:1(9Z)/22:5(7Z,10Z,13Z,16Z,19Z)/22:5(7Z,10Z,13Z,16Z,19Z)/22:5(7Z,10Z,13Z,16Z,19Z)) (SMP27890); Cardiolipin Biosynthesis CL(16:1(9Z)/22:5(7Z,10Z,13Z,16Z,19Z)/22:5(7Z,10Z,13Z,16Z,19Z)/22:6(4Z,7Z,10Z,13Z,16Z,19Z)) (SMP27891); Cardiolipin Biosynthesis CL(16:1(9Z)/22:5(7Z,10Z,13Z,16Z,19Z)/22:6(4Z,7Z,10Z,13Z,16Z,19Z)/16:1(9Z)) (SMP27892); Cardiolipin Biosynthesis CL(16:1(9Z)/22:5(7Z,10Z,13Z,16Z,19Z)/22:6(4Z,7Z,10Z,13Z,16Z,19Z)/22:5(4Z,7Z,10Z,13Z,16Z)) (SMP27893); Cardiolipin Biosynthesis CL(16:1(9Z)/22:5(7Z,10Z,13Z,16Z,19Z)/22:6(4Z,7Z,10Z,13Z,16Z,19Z)/22:5(7Z,10Z,13Z,16Z,19Z)) (SMP27894); Cardiolipin Biosynthesis CL(16:1(9Z)/22:5(7Z,10Z,13Z,16Z,19Z)/22:6(4Z,7Z,10Z,13Z,16Z,19Z)/22:6(4Z,7Z,10Z,13Z,16Z,19Z)) (SMP27895); Cardiolipin Biosynthesis CL(16:1(9Z)/22:6(4Z,7Z,10Z,13Z,16Z,19Z)/16:1(9Z)/22:6(4Z,7Z,10Z,13Z,16Z,19Z)) (SMP27896); Cardiolipin Biosynthesis CL(16:1(9Z)/22:6(4Z,7Z,10Z,13Z,16Z,19Z)/18:1(11Z)/16:1(9Z)) (SMP27897); Cardiolipin Biosynthesis CL(16:1(9Z)/22:6(4Z,7Z,10Z,13Z,16Z,19Z)/18:1(11Z)/18:1(11Z)) (SMP27898); Cardiolipin Biosynthesis CL(16:1(9Z)/22:6(4Z,7Z,10Z,13Z,16Z,19Z)/18:1(11Z)/18:1(9Z)) (SMP27899); Cardiolipin Biosynthesis CL(16:1(9Z)/22:6(4Z,7Z,10Z,13Z,16Z,19Z)/18:1(11Z)/22:6(4Z,7Z,10Z,13Z,16Z,19Z)) (SMP27900); Cardiolipin Biosynthesis CL(16:1(9Z)/22:6(4Z,7Z,10Z,13Z,16Z,19Z)/18:1(9Z)/16:1(9Z)) (SMP27901); Cardiolipin Biosynthesis CL(16:1(9Z)/22:6(4Z,7Z,10Z,13Z,16Z,19Z)/18:1(9Z)/18:1(11Z)) (SMP27902); Cardiolipin Biosynthesis CL(16:1(9Z)/22:6(4Z,7Z,10Z,13Z,16Z,19Z)/18:1(9Z)/18:1(9Z)) (SMP27903); Cardiolipin Biosynthesis CL(16:1(9Z)/22:6(4Z,7Z,10Z,13Z,16Z,19Z)/18:1(9Z)/22:6(4Z,7Z,10Z,13Z,16Z,19Z)) (SMP27904); Cardiolipin Biosynthesis CL(16:1(9Z)/22:6(4Z,7Z,10Z,13Z,16Z,19Z)/18:2(9Z,12Z)/16:1(9Z)) (SMP27905); Cardiolipin Biosynthesis CL(16:1(9Z)/22:6(4Z,7Z,10Z,13Z,16Z,19Z)/18:2(9Z,12Z)/18:2(9Z,12Z)) (SMP27906); Cardiolipin Biosynthesis CL(16:1(9Z)/22:6(4Z,7Z,10Z,13Z,16Z,19Z)/18:2(9Z,12Z)/22:6(4Z,7Z,10Z,13Z,16Z,19Z)) (SMP27907); Cardiolipin Biosynthesis CL(16:1(9Z)/22:6(4Z,7Z,10Z,13Z,16Z,19Z)/20:4(5Z,8Z,11Z,14Z)/16:1(9Z)) (SMP27908); Cardiolipin Biosynthesis CL(16:1(9Z)/22:6(4Z,7Z,10Z,13Z,16Z,19Z)/20:4(5Z,8Z,11Z,14Z)/20:4(5Z,8Z,11Z,14Z)) (SMP27909); Cardiolipin Biosynthesis CL(16:1(9Z)/22:6(4Z,7Z,10Z,13Z,16Z,19Z)/20:4(5Z,8Z,11Z,14Z)/22:6(4Z,7Z,10Z,13Z,16Z,19Z)) (SMP27910); Cardiolipin Biosynthesis CL(16:1(9Z)/22:6(4Z,7Z,10Z,13Z,16Z,19Z)/22:5(4Z,7Z,10Z,13Z,16Z)/16:1(9Z)) (SMP27911); Cardiolipin Biosynthesis CL(16:1(9Z)/22:6(4Z,7Z,10Z,13Z,16Z,19Z)/22:5(4Z,7Z,10Z,13Z,16Z)/22:5(4Z,7Z,10Z,13Z,16Z)) (SMP27912)

Protein: Glycerol-3-phosphate acyltransferase 1, mitochondrial (gene GPAM, UniProt Q9HCL2, HMDBP00838, locus 10q25.2); also called GPAT-1 (part 4 of 163)